Cysteine and methionine metabolism in an organism or community that the file does not name
Subsystem of model_r8 (LabFisUFV/lista-GEM), a genome-scale metabolic model of an organism or community that the file does not name. It holds 49 reactions and 32 genes.
The model file names no subsystems; reactions are grouped by the subsystem or pathway that their identifiers have in BiGG, VMH, KEGG or MetaCyc, so a group may be only a fragment of its pathway.

- 5-(methylsulfanyl)-2,3-dioxopentyl phosphate + 3 H2O => 4-methylthio-2-oxobutanoate + formate + 6 H+ + phosphate in the cytoplasm. 2,3-diketo-5-methylthio-1-phosphopentane degradation reaction (EC 1.13.11.54, 3.1.3.77), encoded by ODQ76649.1. Included by getModelFromHomology
- (2S)-2-isopropyl-3-oxosuccinate + H+ => 4-methyl-2-oxopentanoate + carbon dioxide in the cytoplasm. 2-oxo-4-methyl-3-carboxypentanoate decarboxylation (EC 2.6.1.42), encoded by ODQ72828.1 or ODQ75243.1. Included by getModelFromHomology
- 2-oxoglutarate + L-leucine <=> 4-methyl-2-oxopentanoate + L-glutamate in the cytoplasm. leucine transaminase (EC 2.6.1.42), encoded by ODQ72828.1 or ODQ75243.1. Included by getModelFromHomology
- 2-oxoadipic acid + L-glutamate <=> 2-oxoglutarate + L-2-aminoadipate in the cytoplasm. 2-aminoadipate transaminase (EC 2.6.1.39, 2.6.1.57, 2.6.1.7), encoded by ODQ72953.1. Included by getModelFromHomology
- 2-oxoglutarate + L-aspartate <=> L-glutamate + oxaloacetate in the cytoplasm. aspartate transaminase (EC 2.6.1.1), encoded by ODQ71164.1 or ODQ72051.1. Included by getModelFromHomology
- ATP + L-cysteine + L-glutamate => ADP + H+ + L-gamma-glutamyl-L-cysteine + phosphate in the cytoplasm. gamma-glutamylcysteine synthetase (EC 6.3.2.2), encoded by ODQ73915.1. Included by getModelFromHomology
- ATP + L-gamma-glutamyl-L-cysteine + L-glycine => ADP + glutathione + H+ + phosphate in the cytoplasm. glutathione synthetase (EC 6.3.2.3), encoded by ODQ75593.1. Included by getModelFromHomology
- 2-oxoglutarate + L-isoleucine <=> (S)-3-methyl-2-oxopentanoate + L-glutamate in the cytoplasm. isoleucine transaminase (EC 2.6.1.42), encoded by ODQ72828.1 or ODQ75243.1. Included by getModelFromHomology
- 2-oxoglutarate + L-phenylalanine <=> keto-phenylpyruvate + L-glutamate in the cytoplasm. phenylalanine transaminase (EC 2.6.1.39, 2.6.1.57), encoded by ODQ70471.1 or ODQ70511.1. Included by getModelFromHomology
- 3-(4-hydroxyphenyl)pyruvate + L-glutamate <=> 2-oxoglutarate + L-tyrosine in the cytoplasm. tyrosine transaminase (EC 2.6.1.39, 2.6.1.57), encoded by ODQ70471.1 or ODQ70511.1. Included by getModelFromHomology
- 2-oxoglutarate + erythro-4-hydroxy-L-glutamic acid => 4-hydroxy-2-oxoglutarate + L-glutamate in the cytoplasm. L-erythro-4-hydroxyglutamate:2-oxoglutarate aminotransferase (EC 2.6.1.1), encoded by ODQ71164.1 or ODQ72051.1. Included by getModelFromHomology
- 2-oxoglutarate + L-valine <=> 3-methyl-2-oxobutanoate + L-glutamate in the cytoplasm. valine transaminase (EC 2.6.1.42), encoded by ODQ72828.1 or ODQ75243.1. Included by getModelFromHomology
- 2-oxoglutarate + L-tryptophan => indole-3-pyruvate + L-glutamate in the cytoplasm. tryptophan transaminase (EC 2.6.1.39, 2.6.1.57), encoded by ODQ70471.1 or ODQ70511.1. Included by getModelFromHomology
- (S)-malate + NAD <=> H+ + NADH + oxaloacetate in the cytoplasm. malate dehydrogenase, cytoplasmic (EC 1.1.1.37), encoded by ODQ71211.1 or ODQ72602.1. Included by getModelFromHomology
- (2S)-2-isopropyl-3-oxosuccinate + H+ => 4-methyl-2-oxopentanoate + carbon dioxide in the mitochondrion. 2-oxo-4-methyl-3-carboxypentanoate decarboxylation (EC 2.6.1.42), encoded by ODQ72828.1 or ODQ75243.1. Included by getModelFromHomology
- 2-oxoglutarate + L-leucine <=> 4-methyl-2-oxopentanoate + L-glutamate in the mitochondrion. leucine transaminase (EC 2.6.1.42), encoded by ODQ72828.1 or ODQ75243.1. Included by getModelFromHomology
- L-glutamate + oxaloacetate => 2-oxoglutarate + L-aspartate in the mitochondrion. aspartate transaminase (EC 2.6.1.1), encoded by ODQ71164.1 or ODQ72051.1. Included by getModelFromHomology
- 2-oxoglutarate + L-isoleucine <=> (S)-3-methyl-2-oxopentanoate + L-glutamate in the mitochondrion. isoleucine transaminase (EC 2.6.1.42), encoded by ODQ72828.1 or ODQ75243.1. Included by getModelFromHomology
- 2-oxoglutarate + L-valine <=> 3-methyl-2-oxobutanoate + L-glutamate in the mitochondrion. valine transaminase, mitochondiral (EC 2.6.1.42), encoded by ODQ72828.1 or ODQ75243.1. Included by getModelFromHomology
- 2-oxoglutarate + erythro-4-hydroxy-L-glutamic acid => 4-hydroxy-2-oxoglutarate + L-glutamate in the mitochondrion. L-erythro-4-hydroxyglutamate:2-oxoglutarate aminotransferase (EC 2.6.1.1), encoded by ODQ71164.1 or ODQ72051.1. Included by getModelFromHomology
- H2O + S-adenosyl-L-homocysteine => adenosine + L-homocysteine in the cytoplasm. adenosylhomocysteinase (EC 3.3.1.1), encoded by ODQ75390.1. Included by getModelFromHomology
- 5-methyltetrahydropteroyltri-L-glutamic acid + L-homocysteine => L-methionine + tetrahydropteroyltri-L-glutamic acid in the cytoplasm. 5-methyltetrahydropteroyltriglutamate-homocysteine S-methyltransferase (EC 2.1.1.14), encoded by ODQ72541.1. Included by getModelFromHomology
- ATP + H2O + L-methionine => diphosphate + phosphate + S-adenosyl-L-methionine in the cytoplasm. methionine adenosyltransferase (EC 2.5.1.6), encoded by ODQ71676.1. Included by getModelFromHomology
- H+ + S-adenosyl-L-methionine => carbon dioxide + S-adenosylmethioninamine in the cytoplasm. adenosylmethionine decarboxylase (EC 4.1.1.50), encoded by ODQ75632.1. Included by getModelFromHomology
- putrescine + S-adenosylmethioninamine => 5'-S-methyl-5'-thioadenosine + H+ + spermidine in the cytoplasm. spermidine synthase (EC 2.5.1.16), encoded by ODQ73895.1 or ODQ74455.1 or ODQ76371.1. Included by getModelFromHomology
- 5'-S-methyl-5'-thioadenosine + phosphate => adenine + S-methyl-5-thio-alpha-D-ribose 1-phosphate in the cytoplasm. 5'-methylthioadenosine phosphorylase (EC 2.4.2.28), encoded by ODQ72599.1. Included by getModelFromHomology
- S-adenosylmethioninamine + spermidine => 5'-S-methyl-5'-thioadenosine + H+ + spermine in the cytoplasm. spermine synthase (EC 2.5.1.22), encoded by ODQ73895.1 or ODQ74455.1 or ODQ76371.1. Included by getModelFromHomology
- L-homocysteine + L-serine => H2O + L-cystathionine in the cytoplasm. cystathionine beta-synthase (EC 4.2.1.22), encoded by ODQ72517.1. Included by getModelFromHomology
- H2O + L-cystathionine => ammonium + L-homocysteine + pyruvate in the cytoplasm. cystathionine b-lyase (EC 4.4.1.8), encoded by ODQ69215.1 or ODQ70612.1 or ODQ72613.1. Included by getModelFromHomology
- 5-methyltetrahydrofolate + L-homocysteine => H+ + L-methionine + THF in the cytoplasm. methionine synthase (EC 2.1.1.14), encoded by ODQ72541.1. Included by getModelFromHomology
- H2O + L-cystathionine => 2-oxobutanoate + ammonium + L-cysteine in the cytoplasm. cystathionine g-lyase (EC 4.4.1.1), encoded by ODQ69215.1 or ODQ70612.1 or ODQ72613.1. Included by getModelFromHomology
- L-cysteine + O-acetyl-L-homoserine => acetate + H+ + L-cystathionine in the cytoplasm. cystathionine gamma-synthase (EC 2.5.1.48), encoded by ODQ73735.1. Included by getModelFromHomology
- L-cysteine + O-succinyl-L-homoserine <=> H+ + L-cystathionine + succinate in the cytoplasm. O-succinylhomoserine lyase (L-cysteine) (EC 4.4.1.1), encoded by ODQ69215.1 or ODQ70612.1 or ODQ72613.1 or ODQ73735.1. Included by getModelFromHomology
- ATP + L-aspartate => 4-phospho-L-aspartate + ADP in the cytoplasm. aspartate kinase (EC 2.7.2.4), encoded by ODQ76338.1. Included by getModelFromHomology
- 4-phospho-L-aspartate + H+ + NADPH => L-aspartate 4-semialdehyde + NADP(+) + phosphate in the cytoplasm. aspartate-semialdehyde dehydrogenase (EC 1.2.1.11), encoded by ODQ72485.1. Included by getModelFromHomology
- H+ + L-aspartate 4-semialdehyde + NADH => L-homoserine + NAD in the cytoplasm. homoserine dehydrogenase (NADH) (EC 1.1.1.3), encoded by ODQ73084.1. Included by getModelFromHomology
- acetyl-CoA + L-homoserine => coenzyme A + O-acetyl-L-homoserine in the cytoplasm. homoserine O-trans-acetylase (EC 2.3.1.31), encoded by ODQ74338.1. Included by getModelFromHomology
- methanethiol + O-acetyl-L-homoserine => acetate + H+ + L-methionine in the cytoplasm. O-acetylhomoserine (thiol)-lyase (EC 2.5.1.47, 2.5.1.49), encoded by ODQ74956.1. Included by getModelFromHomology
- hydrogen sulfide + O-acetyl-L-homoserine => acetate + H+ + L-homocysteine in the cytoplasm. O-acetylhomoserine (thiol)-lyase (EC 2.5.1.47, 2.5.1.49), encoded by ODQ74956.1. Included by getModelFromHomology
- H+ + L-aspartate 4-semialdehyde + NADPH => L-homoserine + NADP(+) in the cytoplasm. homoserine dehydrogenase (NADP) (EC 1.1.1.3), encoded by ODQ73084.1. Included by getModelFromHomology
- hydrogen sulfide + O-acetyl-L-serine => acetate + H+ + L-cysteine in the cytoplasm. cysteine synthase (EC 2.5.1.47, 2.5.1.49), encoded by ODQ74956.1. Included by getModelFromHomology
- L-serine => ammonium + pyruvate in the cytoplasm. L-serine deaminase (EC 4.3.1.17, 4.3.1.19), encoded by ODQ69765.1 or ODQ72615.1. Included by getModelFromHomology
- L-threonine => 2-oxobutanoate + ammonium in the cytoplasm. L-threonine deaminase (EC 4.3.1.17, 4.3.1.19), encoded by ODQ69765.1 or ODQ72615.1. Included by getModelFromHomology
- (S)-malate + NAD <=> H+ + NADH + oxaloacetate in the mitochondrion. malate dehydrogenase (EC 1.1.1.37), encoded by ODQ71211.1 or ODQ72602.1. Included by getModelFromHomology
- (S)-malate + NAD <=> H+ + NADH + oxaloacetate in the peroxisome. malate dehydrogenase, peroxisomal (EC 1.1.1.37), encoded by ODQ71211.1 or ODQ72602.1. Included by getModelFromHomology
- 2-oxoglutarate + L-aspartate <=> L-glutamate + oxaloacetate in the peroxisome. aspartate transaminase (EC 2.6.1.1), encoded by ODQ71164.1 or ODQ72051.1. Included by getModelFromHomology
- 3-(4-hydroxyphenyl)pyruvate + L-glutamate => 2-oxoglutarate + L-tyrosine in the peroxisome. tyrosine transaminase (EC 2.6.1.1), encoded by ODQ71164.1 or ODQ72051.1. Included by getModelFromHomology
- 2-oxoglutarate + erythro-4-hydroxy-L-glutamic acid => 4-hydroxy-2-oxoglutarate + L-glutamate in the peroxisome. L-erythro-4-hydroxyglutamate:2-oxoglutarate aminotransferase (EC 2.6.1.1), encoded by ODQ71164.1 or ODQ72051.1. Included by getModelFromHomology
- L-serine => dehydroalanine + H2O in the cytoplasm. L-Serine hydro-lyase (EC 4.3.1.17), encoded by ODQ69765.1 or ODQ72615.1. Included by getModelFromHomology